A KEGG organism pathway
Organism: Listeria monocytogenes HCC23 (serotype 4a) (Prokaryotes > Bacteria > Bacilli > Listeria)
Derived from the reference map by orthology, which does not show that the pathway is active here.

## Genes
  LMHCC_0207: NADH dehydrogenase ndh [K03885; EC 1.6.5.9]
  LMHCC_2896: pyridine nucleotide-disulfide oxidoreductase family protein [K03885; EC 1.6.5.9]
  cyoE (LMHCC_0503): protoheme IX farnesyltransferase [K02257; EC 2.5.1.141]
  LMHCC_0502: cytochrome aa3-controlling protein [K02259; EC 1.17.99.9]
  qoxD (LMHCC_2647): cytochrome aa3 quinol oxidase, subunit IV [K02829; EC 7.1.1.5]
  qoxC (LMHCC_2648): cytochrome aa3 quinol oxidase, subunit III [K02828; EC 7.1.1.5]
  qoxB (LMHCC_2649): cytochrome aa3 quinol oxidase, subunit I [K02827; EC 7.1.1.5]
  LMHCC_2650: quinol oxidase subunit 2 (Quinol oxidasepolypeptide II) (Quinol oxidase aa3-600, subunit QoxA) (Oxidase aa(3)-600 subunit 2) [K02826; EC 7.1.1.5]
  LMHCC_2816: cytochrome D ubiquinol oxidase subunit 1 (Cytochrome dubiquinol oxidase subunit I) [K00425; EC 7.1.1.7]
  cydB (LMHCC_2817): cytochrome D ubiquinol oxidase, subunit II [K00426; EC 7.1.1.7]
  atpA (LMHCC_0067): ATP synthase F1, alpha subunit [K02111; EC 7.1.2.2, 7.2.2.1]
  atpA (LMHCC_2539): ATP synthase F1, alpha subunit [K02111; EC 7.1.2.2, 7.2.2.1]
  atpD (LMHCC_0069): ATP synthase F1, beta subunit [K02112; EC 7.1.2.2, 7.2.2.1]
  atpD (LMHCC_2537): ATP synthase F1, beta subunit [K02112; EC 7.1.2.2, 7.2.2.1]
  atpG (LMHCC_0068): ATP synthase F1, gamma subunit [K02115]
  atpG (LMHCC_2538): ATP synthase F1, gamma subunit [K02115]
  atpH (LMHCC_0066): ATP synthase F1, delta subunit [K02113]
  LMHCC_2540: conserved hypothetical protein [K02113]
  atpC (LMHCC_0070): ATP synthase F1, epsilon subunit [K02114]
  LMHCC_2536: ATP synthase, Delta/Epsilon chain, beta-sandwich domain protein [K02114]
  LMHCC_0063: ATP synthase, A subunit [K02108]
  atpF (LMHCC_0065): ATP synthase F0, B subunit [K02109]
  atpE (LMHCC_0064): ATP synthase F0, C subunit [K02110]
  LMHCC_2541: ATP synthase subunit C, putative [K02110]
  LMHCC_2294: inorganic pyrophosphatase [K01507; EC 3.6.1.1]
  LMHCC_1121: manganese-dependent inorganic pyrophosphatase (Pyrophosphate phospho-hydrolase) (PPase) [K15986; EC 3.6.1.1]
  LMHCC_0119: pyrophosphatase PpaX [K06019; EC 3.6.1.1]

Name of this pathway: Oxidative phosphorylation - Listeria monocytogenes HCC23 (serotype 4a)
KEGG pathway lmh00190
Class: Metabolism > Energy metabolism

## Modules complete in this genome
  Cytochrome aa3-600 menaquinol oxidase (M00416)
  F-type ATPase, prokaryotes and chloroplasts (M00157)
